Path2Models BMID000000141044: Pyrimidine metabolism
Organism: Acetobacter pasteurianus (strain NBRC 3283 / LMG 1513 / CCTM 1153)
55 reactions and 65 genes.
The model assigns no subsystems; reactions are grouped by the KEGG pathway of their KEGG reaction, so a group may be only a fragment of its pathway. Arrows are two-way because the pipeline did not curate directions.

1. ATP:UMP phosphotransferase (MNXR56029_i), EC 2.7.4.14, 2.7.4.22, 2.7.4.25, 2.7.4.4
   UDP + ADP <=> ATP + UMP(2-)  (intracellular)
   Genes: APA01_06500 or APA01_00590 or MetaCyc_GI0T_59_MONOMER or MetaCyc_GI0T_650_MONOMER
   KEGG R00158

2. UMP:diphosphate phospho-alpha-D-ribosyltransferase (MNXR56037_i), EC 2.4.2.9
   uracil + 5-phosphoribosyl diphosphate <=> diphosphate(3-) + UMP(2-)  (intracellular)
   Genes: APA01_17660 or MetaCyc_GI0T_1768_MONOMER
   KEGG R00966

3. Orotidine-5'-phosphate:diphosphate phospho-alpha-D-ribosyl-transferase (MNXR55810_i), EC 2.4.2.10
   orotate + 5-phosphoribosyl diphosphate <=> diphosphate(3-) + orotidine 5'-phosphate(3-)  (intracellular)
   Genes: APA01_10650 or MetaCyc_GI0T_1067_MONOMER
   KEGG R01870

4. orotidine-5'-phosphate carboxy-lyase (UMP-forming) (MNXR3967_i), EC 4.1.1.23
   H(+) + orotidine 5'-phosphate(3-) <=> CO(2) + UMP(2-)  (intracellular)
   Genes: APA01_21740 or MetaCyc_GI0T_2176_MONOMER
   KEGG R00965

5. UDP-glucose glucophosphohydrolase (MNXR39729_i), EC 3.6.1.45, 3.6.1.8, 3.6.1.9
   H2O + UDP-D-glucose(2-) <=> 2 H(+) + UMP(2-) + alpha-D-glucose 1-phosphate(2-)  (intracellular)
   Genes: APA01_03320
   KEGG R00287

6. Uridine triphosphate pyrophosphohydrolase (MNXR3903_i), EC 3.1.3.31, 3.1.4.1, 3.6.1.19, 3.6.1.23, 3.6.1.8, 3.6.1.9
   H(+) + diphosphate(3-) + UMP(2-) <=> UTP (3-) + H2O  (intracellular)
   Genes: APA01_03320 or APA01_00620
   KEGG R00662

7. UTP:RNA uridylyltransferase (MNXR59158_i), EC 2.7.7.48, 2.7.7.52, 2.7.7.6
   diphosphate(3-) + A 3'-phosphopolynucleotide <=> UTP (3-) + A 3'-phosphopolynucleotide  (intracellular)
   Genes: APA01_06440 or APA01_09270 or APA01_09280 or APA01_09550
   KEGG R00443

8. polyribonucleotide:phosphate uridylyltransferase (MNXR59153_i), EC 2.7.7.8
   UDP + A 3'-phosphopolynucleotide <=> A 3'-phosphopolynucleotide + phosphate  (intracellular)
   Genes: APA01_24350
   KEGG R00438

9. CTP:RNA cytidylyltransferase (DNA-directed) (MNXR59157_i), EC 2.7.7.48, 2.7.7.6
   A 3'-phosphopolynucleotide + CTP(3-) <=> diphosphate(3-) + A 3'-phosphopolynucleotide  (intracellular)
   Genes: APA01_06440 or APA01_09270 or APA01_09280 or APA01_09550
   KEGG R00442

10. polyribonucleotide:phosphate cytidylyltransferase (MNXR59155_i), EC 2.7.7.8
   CDP + A 3'-phosphopolynucleotide <=> A 3'-phosphopolynucleotide + phosphate  (intracellular)
   Genes: APA01_24350
   KEGG R00440

11. Deoxycytidine triphosphate:DNA deoxynucleotidyltransferase (DNA-directed) (MNXR14584_i), EC 2.7.7.7
   diphosphate(3-) + DNA <=> dCTP(3-) + DNA  (intracellular)
   Genes: APA01_00520 or APA01_07220 or APA01_08710 or APA01_11460 or APA01_12310 or APA01_19490 or APA01_21430 or APA01_25500
   KEGG R00377

12. ATP:dCDP phosphotransferase (MNXR55764_i), EC 2.7.4.6
   H(+) + ATP + dCDP <=> dCTP(3-) + ADP  (intracellular)
   Genes: APA01_19610 or MetaCyc_GI0T_1963_MONOMER
   KEGG R02326

13. dCTP aminohydrolase (MNXR1475_i), EC 3.5.4.13, 3.5.4.14
   H(+) + H2O + dCTP(3-) <=> NH4(+) + dUTP(3-)  (intracellular)
   Genes: APA01_03890 or MetaCyc_GI0T_389_MONOMER
   KEGG R02325

14. dUTP nucleotidohydrolase (MNXR1816_i), EC 3.6.1.19, 3.6.1.23
   H2O + dUTP(3-) <=> H(+) + diphosphate(3-) + dUMP  (intracellular)
   Genes: APA01_12370 or APA01_00620 or MetaCyc_GI0T_1239_MONOMER
   KEGG R02100

15. 5,10-methylenetetrahydrofolate,NADPH:dUMP C-methyltransferase (MNXR16754_i), EC 2.1.1.148
   H(+) + (6R)-5,10-methylenetetrahydrofolate + dUMP + NADPH <=> dTMP + NADP(+) + (6S)-5,6,7,8-tetrahydrofolate  (intracellular)
   Genes: APA01_24920 or MetaCyc_GI0T_2497_MONOMER
   KEGG R06613

16. ATP:dTMP phosphotransferase (MNXR55303_i), EC 2.7.4.12, 2.7.4.9
   dTDP + ADP <=> dTMP + ATP  (intracellular)
   Genes: APA01_11450 or MetaCyc_GI0T_1147_MONOMER
   KEGG R02094

17. 5,10-Methylenetetrahydrofolate:dUMP C-methyltransferase (MNXR5095_i), EC 2.1.1.45
   (6R)-5,10-methylenetetrahydrofolate + dUMP <=> dTMP + dihydrofolate(2-)  (intracellular)
   KEGG R02101

18. ATP:thymidine 5'-phosphotransferase (MNXR5091_i), EC 2.7.1.21
   H(+) + dTMP + ADP <=> ATP + thymidine  (intracellular)
   KEGG R01567

19. thymidine:phosphate deoxy-alpha-D-ribosyltransferase (MNXR5093_i), EC 2.4.2.2, 2.4.2.4
   thymidine + phosphate <=> thymine + 2-deoxy-alpha-D-ribose 1-phosphate(2-)  (intracellular)
   KEGG R01570

20. 5,6-Dihydrothymine:NAD+ oxidoreductase (MNXR9422_i), EC 1.3.1.1
   H(+) + NADH(2-) + thymine <=> 5,6-dihydrothymine + NAD(+)  (intracellular)
   Genes: MetaCyc_GI0T_2163_MONOMER
   KEGG R01414

21. 5,6-Dihydrothymine amidohydrolase (MNXR55230_i), EC 3.5.2.2
   H2O + 5,6-dihydrothymine <=> H(+) + 3-ureido-isobutyrate  (intracellular)
   Genes: APA01_21680
   KEGG R03055

22. (S)-dihydroorotate:NAD+ oxidoreductase (MNXR5700_i), EC 1.3.1.14, 1.3.3.2, 1.3.99.11
   H(+) + NADH(2-) + orotate <=> (S)-dihydroorotate + NAD(+)  (intracellular)
   Genes: APA01_02520 or APA01_14720 or MetaCyc_GI0T_252_MONOMER or MetaCyc_GI0T_1474_MONOMER
   KEGG R01869

23. (S)-dihydroorotate amidohydrolase (MNXR1576_i), EC 3.5.2.3
   H2O + (S)-dihydroorotate <=> H(+) + N-carbamoyl-L-aspartate(2-)  (intracellular)
   Genes: APA01_01040 or APA01_07600 or MetaCyc_GI0T_104_MONOMER or MetaCyc_GI0T_760_MONOMER
   KEGG R01993

24. carbamoyl-phosphate:L-aspartate carbamoyltransferase (MNXR856_i), EC 2.1.3.2
   H(+) + N-carbamoyl-L-aspartate(2-) + phosphate <=> carbamoyl phosphate(2-) + L-aspartate(1-)  (intracellular)
   Genes: APA01_07610 or MetaCyc_GI0T_761_MONOMER
   KEGG R01397

25. hydrogen-carbonate:L-glutamine amido-ligase (ADP-forming, carbamate-phosphorylating) (MNXR33037_i), EC 6.3.5.5
   H2O + 2 ATP + L-glutamine zwitterion + bicarbonate <=> 2 H(+) + carbamoyl phosphate(2-) + 2 ADP + L-glutamate + phosphate  (intracellular)
   Genes: APA01_09870 or APA01_09880 or MetaCyc_GI0T_989_MONOMER or MetaCyc_GI0T_990_MONOMER
   KEGG R00575

26. UTP:L-glutamine amido-ligase (ADP-forming) (MNXR32700_i), EC 6.3.4.2
   2 H(+) + CTP(3-) + ADP + L-glutamate + phosphate <=> UTP (3-) + H2O + ATP + L-glutamine zwitterion  (intracellular)
   Genes: APA01_12270 or MetaCyc_GI0T_1229_MONOMER
   KEGG R00573

27. ATP:UDP phosphotransferase (MNXR55759_i), EC 2.7.4.6
   H(+) + UDP + ATP <=> UTP (3-) + ADP  (intracellular)
   Genes: APA01_19610 or MetaCyc_GI0T_1963_MONOMER
   KEGG R00156

28. CTP aminohydrolase (MNXR1476_i), EC 3.5.4.13
   H(+) + H2O + CTP(3-) <=> UTP (3-) + NH4(+)  (intracellular)
   Genes: APA01_03890
   KEGG R00568

29. UTP:ammonia ligase (ADP-forming) (MNXR1317_i), EC 6.3.4.2
   2 H(+) + CTP(3-) + ADP + phosphate <=> UTP (3-) + NH4(+) + ATP  (intracellular)
   Genes: APA01_12270
   KEGG R00571

30. Cytosine aminohydrolase (MNXR1306_i), EC 3.5.4.1
   H(+) + H2O + cytosine <=> NH4(+) + uracil  (intracellular)
   KEGG R00974

31. Cytidine aminohydrolase (MNXR1374_i), EC 3.5.4.5
   H(+) + H2O + cytidine <=> NH4(+) + uridine  (intracellular)
   KEGG R01878

32. dCMP aminohydrolase (MNXR1461_i), EC 3.5.4.12, 3.5.4.14
   H(+) + H2O + dCMP(2-) <=> NH4(+) + dUMP  (intracellular)
   Genes: MetaCyc_GI0T_2572_MONOMER
   KEGG R01663

33. ATP:dUMP phosphotransferase (MNXR56041_i), EC 2.7.4.14, 2.7.4.22, 2.7.4.25, 2.7.4.4, 2.7.4.9, 2.7.4.-
   dUDP + ADP <=> dUMP + ATP  (intracellular)
   Genes: APA01_11450
   KEGG R02098

34. GTP:uridine 5'-phosphotransferase (MNXR56043_i), EC 2.7.1.48
   H(+) + uridine + GTP <=> H(+) + GDP(2-) + UMP(2-)  (intracellular)
   KEGG R00968

35. GTP:cytidine 5'-phosphotransferase (MNXR55181_i), EC 2.7.1.-, 2.7.1.48
   H(+) + cytidine + GTP <=> H(+) + GDP(2-) + CMP  (intracellular)
   KEGG R00517

36. ATP:uridine 5'-phosphotransferase (MNXR5306_i), EC 2.7.1.48
   H(+) + ADP + UMP(2-) <=> uridine + ATP  (intracellular)
   KEGG R00964

37. Uridine:phosphate alpha-D-ribosyltransferase (MNXR4548_i), EC 2.4.2.2, 2.4.2.3
   uridine + phosphate <=> uracil + alpha-D-ribose 1-phosphate(2-)  (intracellular)
   KEGG R01876

38. uracil,FMNH2:oxygen oxidoreductase (uracil hydroxylating, ring-opening) (MNXR61268_i), EC 1.14.99.46
   H(+) + (Z)-3-ureidoacrylate peracid + flavin mononucleotide <=> uracil + FMNH2 + dioxygen  (intracellular)
   Genes: APA01_14130 or APA01_22600
   KEGG R09936

39. 5,6-Dihydrouracil:NAD+ oxidoreductase (MNXR5810_i), EC 1.3.1.1
   H(+) + NADH(2-) + uracil <=> 5,6-dihydrouracil + NAD(+)  (intracellular)
   Genes: MetaCyc_GI0T_2163_MONOMER
   KEGG R00977

40. 5,6-Dihydrouracil amidohydrolase (MNXR1580_i), EC 3.5.2.2
   H2O + 5,6-dihydrouracil <=> H(+) + N-carbamoyl-beta-alaninate  (intracellular)
   Genes: APA01_21680
   KEGG R02269

41. (S)-dihydroorotate:fumarate oxidoreductase (MNXR9364_i), EC 1.3.98.1
   orotate + succinate(2-) <=> (S)-dihydroorotate + fumarate(2-)  (intracellular)
   Genes: APA01_02520 or APA01_14720 or MetaCyc_GI0T_252_MONOMER or MetaCyc_GI0T_1474_MONOMER
   KEGG R01867

42. (S)-dihydroorotate:quinone oxidoreductase (MNXR59294_i), EC 1.3.5.2
   orotate + a quinol <=> a quinone + (S)-dihydroorotate  (intracellular)
   Genes: APA01_02520 or APA01_14720
   KEGG R01868

43. NADPH:oxidized-thioredoxin oxidoreductase (MNXR5117_i), EC 1.6.4.5, 1.8.1.9
   H(+) + thioredoxin disulfide + NADPH <=> thioredoxin + NADP(+)  (intracellular)
   Genes: APA01_06240 or APA01_16900 or MetaCyc_GI0T_624_MONOMER or MetaCyc_GI0T_1692_MONOMER
   KEGG R02016

44. 3-hydroxypropionate:NADP+ oxidoreductase (MNXR8993_i), EC 1.1.1.-, 1.1.1.298
   H(+) + 3-oxopropanoate + NADPH <=> NADP(+) + 3-hydroxypropanoate  (intracellular)
   Genes: APA01_00160
   KEGG R09289

45. 2'-Deoxyuridine 5'-diphosphate:oxidized-thioredoxin 2'-oxidoreductase (MNXR55892_i), EC 1.17.4.1
   thioredoxin + UDP <=> thioredoxin disulfide + H2O + dUDP  (intracellular)
   Genes: APA01_10600 or APA01_10610
   KEGG R02018

46. ATP:dUDP phosphotransferase (MNXR55763_i), EC 2.7.4.6
   H(+) + ATP + dUDP <=> dUTP(3-) + ADP  (intracellular)
   Genes: APA01_19610 or MetaCyc_GI0T_1963_MONOMER
   KEGG R02331

47. 2'-Deoxycytidine diphosphate:oxidized-thioredoxin 2'-oxidoreductase (MNXR55890_i), EC 1.17.4.1
   thioredoxin + CDP <=> thioredoxin disulfide + H2O + dCDP  (intracellular)
   Genes: APA01_10600 or APA01_10610 or MetaCyc_GI0T_1062_MONOMER or MetaCyc_GI0T_1063_MONOMER
   KEGG R02024

48. ATP:dCMP phosphotransferase (MNXR55188_i), EC 2.7.4.14, 2.7.4.25, 2.7.4.-
   dCDP + ADP <=> dCMP(2-) + ATP  (intracellular)
   Genes: APA01_00590 or MetaCyc_GI0T_59_MONOMER
   KEGG R01665

49. dCDP nucleotidohydrolase (MNXR55753_i), EC 3.6.1.12, 3.6.1.15, 3.6.1.19, 3.6.1.6, 3.6.1.9
   H2O + dCDP <=> H(+) + dCMP(2-) + phosphate  (intracellular)
   Genes: APA01_00590
   KEGG R01667

50. deoxythymidine triphosphate:DNA deoxynucleotidyltransferase (DNA-directed) (MNXR14585_i), EC 2.7.7.7
   diphosphate(3-) + DNA <=> dTTP(3-) + DNA  (intracellular)
   Genes: APA01_00520 or APA01_07220 or APA01_08710 or APA01_11460 or APA01_12310 or APA01_19490 or APA01_21430 or APA01_25500
   KEGG R00378

51. ATP:dTDP phosphotransferase (MNXR55761_i), EC 2.7.4.6
   H(+) + dTDP + ATP <=> dTTP(3-) + ADP  (intracellular)
   Genes: APA01_19610
   KEGG R02093

52. CTP diphosphohydrolase (diphosphate-forming) (MNXR3899_i), EC 3.6.1.-, 3.6.1.19, 3.6.1.8
   H2O + CTP(3-) <=> H(+) + diphosphate(3-) + CMP  (intracellular)
   Genes: APA01_03320
   KEGG R00515

53. ATP:CDP phosphotransferase (MNXR55760_i), EC 2.7.4.3, 2.7.4.6
   H(+) + CDP + ATP <=> CTP(3-) + ADP  (intracellular)
   Genes: APA01_19610 or MetaCyc_GI0T_1963_MONOMER
   KEGG R00570

54. ATP:CMP phosphotransferase (MNXR55182_i), EC 2.7.4.14, 2.7.4.25, 2.7.4.3
   CDP + ADP <=> ATP + CMP  (intracellular)
   Genes: APA01_00590 or MetaCyc_GI0T_59_MONOMER
   KEGG R00512

55. ATP:cytidine 5'-phosphotransferase (MNXR1376_i), EC 2.7.1.-, 2.7.1.48, 2.7.1.76
   H(+) + CMP + ADP <=> ATP + cytidine  (intracellular)
   KEGG R00513